One subsystem of KBase model GCF_001190945.1, a genome-scale metabolic model of Luteipulveratus mongoliensis: 13 reactions and 9 genes.
The model file names no subsystems; reactions are grouped by the subsystem or pathway that their identifiers have in BiGG, VMH, KEGG or MetaCyc, so a group may be only a fragment of its pathway.

reaction | equation | compartment | EC | gene rule | PMID
chorismate:L-glutamine aminotransferase | L-Glutamine + Chorismate ⇌ L-Glutamate + ADC | cytosol | 2.6.1.85 | VV02_RS01995 or VV02_RS01995 or VV02_RS14905 | -
7,8-dihydropteroate:L-glutamate ligase (ADP-forming) | ATP + L-Glutamate + Dihydropteroate → ADP + Phosphate + H+ + Dihydrofolate | cytosol | 6.3.2.12, 6.3.2.17 | VV02_RS18305 | -
Tetrahydrofolate:L-glutamate gamma-ligase (ADP-forming) | ATP + L-Glutamate + Tetrahydrofolate → ADP + Phosphate + H+ + THF-L-glutamate | cytosol | 6.3.2.17 | VV02_RS18305 | -
4-amino-4-deoxychorismate pyruvate-lyase | ADC → Pyruvate + H+ + ABEE | cytosol | 4.1.3.38 | VV02_RS15175 and VV02_RS14910 | -
2-amino-4-hydroxy-6-hydroxymethyl-7,8-dihydropteridine-diphosphate:4-aminobenzoate 2-amino-4-hydroxydihydropteridine-6-methenyltransferase | ABEE + 2-Amino-4-hydroxy-6-hydroxymethyl-7-8-dihydropteridinediphosphate → PPi + H+ + Dihydropteroate | cytosol | 2.5.1.15 | VV02_RS23045 | -
2-amino-4-hydroxy-6-hydroxymethyl-7,8-dihydropteridine:4-aminobenzoate 2-amino-4-hydroxydihydropteridine-6-methenyltransferase | ABEE + 6-hydroxymethyl dihydropterin ⇌ H2O + Dihydropteroate | cytosol | 2.5.1.15 | VV02_RS23045 | -
GTP 8,9-hydrolase | H2O + GTP → Formamidopyrimidine nucleoside triphosphate | cytosol | 3.5.4.16 | VV02_RS23050 | -
formamidopyrimidine nucleoside triphosphate amidohydrolase | H2O + Formamidopyrimidine nucleoside triphosphate ⇌ Formate + H+ + 2,5-Diaminopyrimidine nucleoside triphosphate | cytosol | 3.5.4.16 | VV02_RS23050 | -
2,5-Diaminopyrimidine nucleoside triphosphate mutase | 2,5-Diaminopyrimidine nucleoside triphosphate ⇌ 2,5-Diamino-6-(5'-triphosphoryl-3',4'-trihydroxy-2'-oxopentyl)- amino-4-oxopyrimidine | cytosol | 3.5.4.16 | VV02_RS23050 | -
2-Amino-4-hydroxy-6-(erythro-1,2,3-trihydroxypropyl) dihydropteridine triphosphate hydrolase | 2,5-Diamino-6-(5'-triphosphoryl-3',4'-trihydroxy-2'-oxopentyl)- amino-4-oxopyrimidine → H2O + 7,8-Dihydroneopterin 3'-triphosphate | cytosol | 3.5.4.16 | VV02_RS23050 | -
2-Amino-4-hydroxy-6-(erythro-1,2,3-trihydroxypropyl) dihydropteridine triphosphate phosphohydrolase (alkaline optimum) | 3 H2O + 7,8-Dihydroneopterin 3'-triphosphate → 3 Phosphate + 3 H+ + Dihydroneopterin | cytosol | 3.1.3.1 | VV02_RS04580 | -
2-amino-4-hydroxy-6-(D-erythro-1,2,3-trihydroxypropyl)-7,8-dihydropteridine glycolaldehyde-lyase | Dihydroneopterin → Glycolaldehyde + 6-hydroxymethyl dihydropterin | cytosol | 4.1.2.25 | - | -
ATP:2-amino-4-hydroxy-6-hydroxymethyl-7,8-dihydropteridine 6'-pyrophosphotransferase | ATP + 6-hydroxymethyl dihydropterin ⇌ AMP + H+ + 2-Amino-4-hydroxy-6-hydroxymethyl-7-8-dihydropteridinediphosphate | cytosol | 2.7.6.3 | VV02_RS23040 | -

Genes: VV02_RS23045, VV02_RS23050, VV02_RS23040, VV02_RS04580, VV02_RS15175, VV02_RS14910, VV02_RS01995, VV02_RS14905, VV02_RS18305

Subsystem: Folate biosynthesis